One subsystem of 411473.3 (emmamglass/ProbioticsAndWomensHealth), a genome-scale metabolic model of Ruminococcus callidus ATCC 27760: 6 reactions and 7 genes.
The model file names no subsystems; reactions are grouped by the subsystem or pathway that their identifiers have in BiGG, VMH, KEGG or MetaCyc, so a group may be only a fragment of its pathway.
Gene identifiers with a prefix, such as bpb:bpr_I2065, appear to be sequence matches in KEGG and can belong to other species.

reaction | equation | compartment | EC | gene rule | PMID
1,2-Ethanediol:Nad+ Oxidoreductase | 1,2-Ethanediol + NAD ⇌ Glycolaldehyde + NADH + H+ | cytosol | 1.1.1.77 | bpb:bpr_I2065 | -
Phosphoglycolate Phosphatase, Glyoxysomal | 2-Phosphoglycolate + H2O → Glycolate + Phosphate | cytosol | 3.1.3.18 | pfac:PFJ30894_00218 or rch:RUM_20460 | -
(S)-2-Hydroxy-Acid Oxidase | O2 + Glycolate → Glyoxalate + H2O2 | cytosol | 1.1.3.15 | mta:Moth_2307 | -
Glycolate dehydrogenase (NAD) | NAD + Glycolate ⇌ NADH + Glyoxalate + H+ | cytosol | 1.1.1.26, 1.1.1.29, 1.1.99.14 | rch:RUM_00230 | -
Formyltetrahydrofolate Hydrolase | H2O + 10-Formyltetrahydrofolate ⇌ Formate + H+ + Tetrahydrofolate | cytosol | 3.5.1.10 | hlr:HALLA_02040 | -
Nad+ Oxidoreductase | NAD + Formate → NADH + CO2 | cytosol | 1.17.1.9, 1.2.1.2 | tos:Theos_1375 | -

Genes: bpb:bpr_I2065, pfac:PFJ30894_00218, rch:RUM_20460, mta:Moth_2307, tos:Theos_1375, hlr:HALLA_02040, rch:RUM_00230

Subsystem: Glyoxylate and dicarboxylate metabolism